Citric acid cycle in Methylobacterium radiotolerans JCM 2831
Subsystem of AGORA 1.03 Methylobacterium radiotolerans JCM 2831, a genome-scale metabolic model of Methylobacterium radiotolerans JCM 2831. It holds 26 reactions and 33 genes.

1. succinate dehyrdogenase
   Flavin adenine dinucleotide reduced + Ubiquinone-8 <=> Flavin adenine dinucleotide oxidized + Ubiquinol-8  (cytosol)
   Genes: ((g.1428.peg.4349 or g.1428.peg.5358) and (g.1428.peg.5867 or g.1428.peg.4895)) or (g.1428.peg.5544 or g.1428.peg.4357) or g.1428.peg.4696

2. 3-Carboxy-1-hydroxypropyl-ThPP:lipoamide
   3-Carboxy-1-hydroxypropyl-ThPP + lipoamide <=> S-Succinyldihydrolipoamide + Thiamine diphosphate  (cytosol)
   Genes: g.1428.peg.6176

3. 2-oxoglutarate dehydrogenase
   2-Oxoglutarate + proton + Thiamine diphosphate => 3-Carboxy-1-hydroxypropyl-ThPP + carbon dioxide  (cytosol)
   Genes: g.1428.peg.6176

4. Aconitase, EC 4.2.1.3
   Citrate <=> Isocitrate  (cytosol)
   Genes: 426355.14.peg.3660

5. aconitase (half-reaction B, Isocitrate hydro-lyase), EC 4.2.1.3
   cis-Aconitate + Water <=> Isocitrate  (cytosol)
   Genes: unknown gene and g.1428.peg.2387

6. Isocitrate Dehydrogenase (NADP)
   Isocitrate + Nicotinamide adenine dinucleotide phosphate => 2-Oxoglutarate + carbon dioxide + Nicotinamide adenine dinucleotide phosphate - reduced  (cytosol)
   Genes: 426355.14.peg.5820

7. aconitase (half-reaction A, Citrate hydro-lyase), EC 4.2.1.3
   Citrate <=> cis-Aconitate + Water  (cytosol)
   Genes: g.1428.peg.2387 and unknown gene

8. Citrate Lyase, EC 4.1.3.6
   Citrate => acetate + Oxaloacetate  (cytosol)
   Genes: g.1428.peg.3298

9. citrate synthase, EC 2.3.3.1, 2.3.3.16, 2.3.3.3
   Acetyl-CoA + Water + Oxaloacetate => Citrate + Coenzyme A + proton  (cytosol)

10. Oxaloacetate synthase, reversible
   Citrate + Coenzyme A + proton <=> Acetyl-CoA + Water + Oxaloacetate  (cytosol)
   Genes: 426355.14.peg.2081

11. Malate Dehydrogenase, EC 1.1.1.299, 1.1.1.37
   (S)-malate(2-) + Nicotinamide adenine dinucleotide <=> proton + Nicotinamide adenine dinucleotide - reduced + Oxaloacetate  (cytosol)
   Genes: 426355.14.peg.956

12. ITP oxaloacetate carboxy lyase adding ITP phosphoenolpyruvate forming, irreversible
   ITP(3-) + Oxaloacetate => carbon dioxide + IDP(3-) + Phosphoenolpyruvate  (cytosol)
   Genes: g.1428.peg.6229

13. phosphoenolpyruvate carboxykinase, EC 4.1.1.49
   ATP + Oxaloacetate => ADP + carbon dioxide + Phosphoenolpyruvate  (cytosol)
   Genes: 426355.14.peg.3213

14. fumarate reductase
   Fumarate + Menaquinol 8 => Menaquinone 8 + Succinate  (cytosol)
   Genes: 426355.14.peg.481 and 426355.14.peg.482 and 426355.14.peg.483 and 426355.14.peg.484

15. Malate dehydrogenase (menaquinone 8 as acceptor)
   (S)-malate(2-) + Menaquinone 8 => Menaquinol 8 + Oxaloacetate  (cytosol)
   Genes: 426355.14.peg.377 or 426355.14.peg.4932

16. succinate dehydrogenase (irreversible) (menaquinone8)
   Menaquinone 8 + Succinate => Fumarate + Menaquinol 8  (cytosol)
   Genes: 426355.14.peg.481 and 426355.14.peg.482 and 426355.14.peg.483 and 426355.14.peg.484

17. fumarate reductase, EC 1.3.99.1
   2-Demethylmenaquinol 8 + Fumarate => 2-Demethylmenaquinone 8 + Succinate  (cytosol)
   Genes: 426355.14.peg.481 and 426355.14.peg.482 and 426355.14.peg.483 and 426355.14.peg.484

18. succinate dehydrogenase, EC 1.3.5.1
   Flavin adenine dinucleotide oxidized + Succinate <=> Flavin adenine dinucleotide reduced + Fumarate  (cytosol)
   Genes: (g.1428.peg.4357 or g.1428.peg.5544) or g.1428.peg.4696 or (unknown gene and (g.1428.peg.4895 or g.1428.peg.5867) and (g.1428.peg.4349 or g.1428.peg.5358)) or g.1428.peg.4176

19. fumarate reductase
   Fumarate + Ubiquinol-8 => Ubiquinone-8 + Succinate  (cytosol)

20. succinate dehydrogenase (irreversible)
   Ubiquinone-8 + Succinate => Fumarate + Ubiquinol-8  (cytosol)
   Genes: 426355.14.peg.481 and 426355.14.peg.482 and 426355.14.peg.483 and 426355.14.peg.484

21. Fumarase, EC 4.2.1.2
   Fumarate + Water <=> (S)-malate(2-)  (cytosol)
   Genes: 426355.14.peg.4604 or 426355.14.peg.4935 or 426355.14.peg.6095 or 426355.14.peg.6096

22. (S)-Malate:FAD oxidoreductase, irreversible
   Flavin adenine dinucleotide oxidized + (S)-malate(2-) => Flavin adenine dinucleotide reduced + Oxaloacetate  (cytosol)
   Genes: g.1428.peg.3220 or g.1428.peg.4261

23. Malate dehydrogenase (ubiquinone 8 as acceptor)
   (S)-malate(2-) + Ubiquinone-8 => Oxaloacetate + Ubiquinol-8  (cytosol)
   Genes: 426355.14.peg.377 or 426355.14.peg.4932

24. malic enzyme (NAD), EC 1.1.1.38, 1.1.1.39
   (S)-malate(2-) + Nicotinamide adenine dinucleotide => carbon dioxide + Nicotinamide adenine dinucleotide - reduced + pyruvate  (cytosol)
   Genes: g.1428.peg.4711

25. succinyl-CoA synthetase (ADP-forming), EC 6.2.1.5
   ATP + Coenzyme A + Succinate <=> ADP + hydrogenphosphate + Succinyl-CoA  (cytosol)
   Genes: 426355.14.peg.957 or 426355.14.peg.958

26. succinyl-CoA:enzyme N6-(dihydrolipoyl)lysine S-succinyltransferase, irreversible
   dihydrolipoamide + Succinyl-CoA => S-Succinyldihydrolipoamide + Coenzyme A  (cytosol)
   Genes: g.1428.peg.6029